Model Exported from COBRA Toolbox (EnuhBlaise/Halomonas-elongata-Genome-Scale-Model): Glyoxylate Metabolism
Organism: Halomonas
3 reactions and 3 genes.
The model file names no subsystems; reactions are grouped by the subsystem or pathway that their identifiers have in BiGG, VMH, KEGG or MetaCyc, so a group may be only a fragment of its pathway.

- H+ + 2 Glyoxylate → CO2 + 2-Hydroxy-3-oxopropanoate in the unknownCompartment1. Glyoxalate carboligase (EC 4.1.1.47), encoded by fig_2745_489_peg_39.
- H+ + NADH + Glyoxylate → NAD+ + Glycolate in the unknownCompartment1. Glycolate dehydrogenase (NAD) (EC 1.1.1.79), encoded by fig_2745_489_peg_2636 or fig_2745_489_peg_647.
- H+ + NADPH + Glyoxylate → NADP+ + Glycolate in the unknownCompartment1. Glycolate dehydrogenase (NADP) (EC 1.1.1.79), encoded by fig_2745_489_peg_2636 or fig_2745_489_peg_647.